Phosphatidylcholine Biosynthesis PC(18:1(9Z)/22:2(13Z,16Z)) (SMP0014441, PW015312)

Organism: Homo sapiens
Category: Metabolite Pathway / Metabolic

Summary
Phosphatidylcholines (PC) are a class of phospholipids that incorporate a phosphocholine headgroup into a diacylglycerol backbone. They are the most abundant phospholipid in eukaryotic cell membranes and has both structural and signalling roles. In eukaryotes, there exist two phosphatidylcholine biosynthesis pathways: the Kennedy pathway and the methylation pathway. The Kennedy pathway begins with the direct phosphorylation of free choline into phosphocholine followed by conversion into CDP-choline and subsequently phosphatidylcholine. It is the major synthesis route in animals. The methylation pathway involves the 3 successive methylations of phosphatidylethanolamine to form phosphatidylcholine. The first reaction of the Kennedy pathway involves the cytosol-localized enzyme choline/ethanolamine kinase catalyzing the conversion of choline into phosphocholine. Second, choline-phosphate cytidylyltransferase, localized to the endoplasmic reticulum membrane, catalyzes the conversion of phosphocholine to CDP-choline. Last, choline/ethanolaminephosphotransferase catalyzes phosphatidylcholine biosynthesis from CDP-choline. It requires either magnesium or manganese ions as cofactors. A parallel Kennedy pathway forms phosphatidylethanolamine from ethanolamine - the only difference being a different enzyme, ethanolamine-phosphate cytidylyltransferase, catalyzing the second step. Phosphatidylethanolamine is also synthesized from phosphatidylserine in the mitochondrial membrane by phosphatidylserine decarboxylase. Phosphatidylethanolamine funnels into the methylation pathway in which phosphatidylethanolamine N-methyltransferase (PEMT) then catalyzes three sequential N-methylation steps to convert phosphatidylethanolamine to phosphatidylcholine. PEMT uses S-adenosyl-L-methionine as a methyl donor.

Steps
1. Ethanolamine + Adenosine triphosphate => Adenosine diphosphate + Hydrogen Ion + O-Phosphoethanolamine; catalyst: Choline kinase alpha (CHKA); EC 2.7.1.82
2. Cytidine triphosphate + O-Phosphoethanolamine => CDP-Ethanolamine + Pyrophosphate; catalyst: Ethanolamine-phosphate cytidylyltransferase (PCYT2); EC 2.7.7.14
3. CDP-Ethanolamine + DG(18:1(9Z)/22:2(13Z,16Z)/0:0) => Cytidine monophosphate + PE(18:1(9Z)/22:2(13Z,16Z)); catalyst: Choline/ethanolaminephosphotransferase 1 (CEPT1)
4. PE(18:1(9Z)/22:2(13Z,16Z)) + S-Adenosylmethionine => S-Adenosylhomocysteine + PE-NMe(18:1(9Z)/22:2(13Z,16Z)); catalyst: Phosphatidylethanolamine N-methyltransferase (PEMT)
5. PE-NMe(18:1(9Z)/22:2(13Z,16Z)) + S-Adenosylmethionine => PE-NMe2(18:1(9Z)/22:2(13Z,16Z)) + S-Adenosylhomocysteine; catalyst: Phosphatidylethanolamine N-methyltransferase (PEMT); EC 2.1.1.71
6. PE-NMe2(18:1(9Z)/22:2(13Z,16Z)) + S-Adenosylmethionine => S-Adenosylhomocysteine + PC(18:1(9Z)/22:2(13Z,16Z)); catalyst: Phosphatidylethanolamine N-methyltransferase (PEMT); EC 2.1.1.71
7. Choline + Adenosine triphosphate => Adenosine diphosphate + Phosphorylcholine; catalyst: Choline kinase alpha (CHKA)
8. Cytidine triphosphate + Phosphorylcholine => CDP-Choline + Pyrophosphate; catalyst: Choline-phosphate cytidylyltransferase A (PCYT1A); EC 2.7.7.15
9. DG(18:1(9Z)/22:2(13Z,16Z)/0:0) + CDP-Choline => Cytidine monophosphate + Hydrogen Ion + PC(18:1(9Z)/22:2(13Z,16Z)); catalyst: Choline/ethanolaminephosphotransferase 1 (CEPT1)
10. PS(18:1(9Z)/22:2(13Z,16Z)) => PE(18:1(9Z)/22:2(13Z,16Z)) + Carbon dioxide; catalyst: Phosphatidylserine decarboxylase proenzyme (PISD)

Proteins
Phosphatidylethanolamine N-methyltransferase (PEMT, Q9UBM1); Phosphatidylserine decarboxylase proenzyme (PISD, Q9UG56); Ethanolamine-phosphate cytidylyltransferase (PCYT2, Q99447); Choline/ethanolaminephosphotransferase 1 (CEPT1, Q9Y6K0); Choline kinase alpha (CHKA, P35790); Choline-phosphate cytidylyltransferase A (PCYT1A, P49585)

Metabolites
Adenosine diphosphate; Adenosine triphosphate; CDP-Choline; CDP-Ethanolamine; Carbon dioxide; Choline; Cytidine monophosphate; Cytidine triphosphate; DG(18:1(9Z)/22:2(13Z,16Z)/0:0); Ethanolamine; Hydrogen Ion; O-Phosphoethanolamine; PC(18:1(9Z)/22:2(13Z,16Z)); PE(18:1(9Z)/22:2(13Z,16Z)); PE-NMe(18:1(9Z)/22:2(13Z,16Z)); PE-NMe2(18:1(9Z)/22:2(13Z,16Z)); PS(18:1(9Z)/22:2(13Z,16Z)); Phosphorylcholine; Pyrophosphate; S-Adenosylhomocysteine; S-Adenosylmethionine

References
PMID 19915674, PMID 22791820, PMID 10893425, PMID 24387990, PMID 24387991, PMID 7918629, PMID 9083101, PMID 14702039